One subsystem of reduced_model_S10 (LewisLabUCSD/iCHO3K), a genome-scale metabolic model of an organism or community that the file does not name: 9 reactions and 23 genes.

- h2o + nicotinamide adenine dinucleotide + 4-aminobutanal => 2 proton + nicotinamide adenine dinucleotide - reduced + 4-aminobutanoate in the mitochondrion. Aminobutyraldehyde dehydrogenase (mitochondrial) (EC 1.2.1.-, 1.2.1.19, 1.2.1.3), encoded by Aldh2.
- h2o + acryloyl-coa(4-) => 3-hydroxypropionyl-coa in the mitochondrion. Propenoyl-CoA hydrolase (m) (EC 4.2.1.116, 4.2.1.17), encoded by Echs1 or (Hadha and Hadhb) or Auh or Ehhadh.
- h2o + 3-hydroxypropionyl-coa => coenzyme a + proton + 3-hydroxypropanoate in the mitochondrion. 3-hydroxyisobutyryl-Coenzyme A hydrolase (mitochondrial) (EC 3.1.2.4), encoded by Hibch.
- h2o + o2 + spermidine => hydrogen peroxide + 4-aminobutanal + 1 3 diaminopropane c3h12n2 in the cytosol. Spermidine:(acceptor) oxidoreductase, encoded by Smox.
- h2o + o2 + 1 3 diaminopropane c3h12n2 => ammonium + hydrogen peroxide + beta-aminopropion aldehyde in the cytosol. 1,3-Diaminopropane:oxygen oxidoreductase (deaminating), encoded by Aoc3 or LOC100771382 or Aoc2 or LOC100763954.
- h2o + nicotinamide adenine dinucleotide + beta-aminopropion aldehyde => 2 proton + nicotinamide adenine dinucleotide - reduced + beta-alanine in the cytosol. beta-Aminopropion aldehyde:NAD+ oxidoreductase, encoded by LOC100757658 or Aldh7a1 or Aldh9a1 or Aldh1b1 or Aldh1a2 or LOC100761706.
- atp c10h12n5o13p3 + beta-alanine + l-histidine => proton + phosphate + adp c10h12n5o10p2 + l-carnosine in the cytosol. carnosine synthase, encoded by Carns1.
- h2o + l-carnosine => beta-alanine + l-histidine in the cytosol. Nalpha-(beta-alanyl)-L-histidine hydrolase IR, encoded by Cndp1 or Cndp2.
- h2o + nicotinamide adenine dinucleotide + 4-aminobutanal => 2 proton + nicotinamide adenine dinucleotide - reduced + 4-aminobutanoate in the cytosol. Aminobutyraldehyde dehydrogenase (EC 1.2.1.-, 1.2.1.19, 1.2.1.3), encoded by Aldh9a1 or LOC100761706 or LOC100768367 or LOC100768654.

Subsystem: BETA-ALANINE METABOLISM